Lactobacillus crispatus CTV-05 (Tjmoutinho/Lactobacillus): Glycine, serine and threonine metabolism
Organism: Lactobacillus crispatus
15 reactions and 14 genes.
The model file names no subsystems; reactions are grouped by the subsystem or pathway that their identifiers have in BiGG, VMH, KEGG or MetaCyc, so a group may be only a fragment of its pathway.

reaction | equation | compartment | EC | gene rule | PMID
rxn00337_c: ATP:L-aspartate 4-phosphotransferase | ATP + L-Aspartate <=> ADP + 4-Phospho-L-aspartate | cytosol | 2.7.2.4 | 440496_._3_._peg_._1586 or 440496_._3_._peg_._1648 | -
rxn01643_c: L-Aspartate-4-semialdehyde:NADP+ oxidoreductase (phosphorylating) | NADPH + H+ + 4-Phospho-L-aspartate => NADP + Phosphate + L-Aspartate4-semialdehyde | cytosol | 1.2.1.11 | 440496_._3_._peg_._1655 or 440496_._3_._peg_._1655 | -
rxn01301_c: L-Homoserine:NAD+ oxidoreductase | NAD + L-Homoserine <=> NADH + H+ + L-Aspartate4-semialdehyde | cytosol | 1.1.1.3 | 440496_._3_._peg_._1584 or 440496_._3_._peg_._1584 | -
rxn01302_c: L-Homoserine:NADP+ oxidoreductase | NADP + L-Homoserine <=> NADPH + H+ + L-Aspartate4-semialdehyde | cytosol | 1.1.1.3 | 440496_._3_._peg_._1584 or 440496_._3_._peg_._1584 | -
rxn01102_c: ATP:(R)-glycerate 3-phosphotransferase | ATP + Glycerate <=> ADP + H+ + 3-Phosphoglycerate | cytosol | 2.7.1.31 | 440496_._3_._peg_._1051 or 440496_._3_._peg_._781 | -
rxn00692_c: 5,10-Methylenetetrahydrofolate:glycine hydroxymethyltransferase | H2O + Glycine + 5-10-Methylenetetrahydrofolate <=> L-Serine + Tetrahydrofolate | cytosol | 2.1.2.1 | 440496_._3_._peg_._1817 | -
rxn00165_c: L-serine ammonia-lyase | L-Serine => NH3 + Pyruvate | cytosol | 4.2.1.13, 4.3.1.17, 4.3.1.19 | 440496_._3_._peg_._1719 and 440496_._3_._peg_._1720 | -
rxn01013_c: D-Glycerate:NADP+ 2-oxidoreductase | NADP + Glycerate <=> NADPH + H+ + Hydroxypyruvate | cytosol | 1.1.1.79, 1.1.1.81 | 440496_._3_._peg_._615 or 440496_._3_._peg_._615 | -
rxn01011_c: D-Glycerate:NAD+ 2-oxidoreductase | NAD + Glycerate <=> NADH + H+ + Hydroxypyruvate | cytosol | 1.1.1.26, 1.1.1.29, 1.1.1.81 | 440496_._3_._peg_._615 or 440496_._3_._peg_._615 or 440496_._3_._peg_._615 | -
rxn01300_c: ATP:L-homoserine O-phosphotransferase | ATP + L-Homoserine <=> ADP + H+ + O-Phospho-L-homoserine | cytosol | 2.7.1.39 | 440496_._3_._peg_._1583 | -
rxn01069_c: O-phospho-L-homoserine phosphate-lyase (adding water;L-threonine-forming) | H2O + O-Phospho-L-homoserine => Phosphate + L-Threonine | cytosol | 4.2.3.1, 4.2.99.2 | 440496_._3_._peg_._1585 | -
rxn12191_c: rxn12191 | NADP + Choline <=> NADPH + H+ + Betaine aldehyde | cytosol | 1.1.1.-, 1.1.1.1 | 440496_._3_._peg_._2224 or 440496_._3_._peg_._2225 | -
rxn10770_c: choline dehydrogenase | NAD + Choline <=> NADH + H+ + Betaine aldehyde | cytosol | 1.1.1.1 | 440496_._3_._peg_._2224 or 440496_._3_._peg_._2225 | -
rxn02667_c: (R)-1-Aminopropan-2-ol:NAD+ oxidoreductase | NAD + 1-Aminopropan-2-ol => NADH + H+ + Aminoacetone | cytosol | 1.1.1.75 | - | -
rxn01833_c: Aminoacetone:oxygen oxidoreductase(deaminating)(flavin-containing) | H2O + O2 + Aminoacetone => NH3 + H2O2 + 2-Oxopropanal | cytosol | 1.4.3.21, 1.4.3.4 | - | -

Genes: 440496_._3_._peg_._1719, 440496_._3_._peg_._1720, 440496_._3_._peg_._1586, 440496_._3_._peg_._1648, 440496_._3_._peg_._1051, 440496_._3_._peg_._781, 440496_._3_._peg_._1817, 440496_._3_._peg_._1584, 440496_._3_._peg_._1655, 440496_._3_._peg_._615, 440496_._3_._peg_._1583, 440496_._3_._peg_._2224, 440496_._3_._peg_._2225, 440496_._3_._peg_._1585